AGORA2 Salmonella enterica subsp enterica serovar Enteritidis str CDC 2010K 1747, a genome-scale metabolic model of Salmonella enterica subsp enterica serovar Enteritidis str CDC 2010K 1747: subsystems with one or two reactions

Carbon fixation pathways in prokaryotes
1. 3-Hydroxypropionyl-CoA hydro-lyase (3HPCOAHL)
   3-hydroxypropanoyl-CoA(4-) <-> H2O + acryloyl-CoA(4-)  (cytosol)
   Genes: SEEE1747_RS43685 or SEEE1747_RS32055

Phosphonate and phosphinate metabolism
1. 2 aminoethylphosphonate pyruvate transaminase (AEPPT), EC 2.6.1.37
   (2-Aminoethyl)phosphonate + Pyruvate -> L-alanine + Phosphonoacetaldehyde  (cytosol)
   Genes: SEEE1747_RS30450

Aminobenzoate degradation
1. Acylamide aminohydrolase (BZAMAH), EC 3.5.1.4
   Benzamide + H2O -> benzoate + Ammonium  (cytosol)
   Genes: SEEE1747_RS29510 or SEEE1747_RS31065

Transport, extracellular
1. Benzamide diffusion extracellular to periplasm (BZAMtex)
   Benzamide [extracellular space] <-> Benzamide [periplasm]

Biosynthesis of siderophore group nonribosomal peptides
1. isochorismatase (ICHORT), EC 3.3.2.1
   H2O + Isochorismate -> 2,3-Dihydro-2,3-dihydroxybenzoate + Pyruvate  (cytosol)
   Genes: SEEE1747_RS29680
2. 2,3-dihydro-2,3-dihydroxybenzoate dehydrogenase (DHBD), EC 1.3.1.28
   2,3-Dihydro-2,3-dihydroxybenzoate + NAD+ <-> 2,3-Dihydroxybenzoate + H+ + NADH  (cytosol)
   Genes: SEEE1747_RS29675

Nucleotide sugar metabolism
1. Glucose-1-Phosphate Thymidylyltransferase (G1PTT), EC 2.7.7.24
   dTTP + D-Glucose 1-phosphate + H+ -> dTDP-glucose(2-) + Diphosphate  (cytosol)
   Genes: SEEE1747_RS28610 or SEEE1747_RS26865
2. DTDPglucose 4, 6-Dehydratase (TDPGDH), EC 4.2.1.46
   dTDP-glucose(2-) -> dTDP-4-dehydro-6-deoxy-alpha-D-glucose(2-) + H2O  (cytosol)
   Genes: SEEE1747_RS26870 or SEEE1747_RS28575 or SEEE1747_RS28620

tRNA Charging
1. glutamyl-tRNA reductase (GLUTRR), EC 1.2.1.70
   L-Glutamyl-tRNA(Glu) + H+ + NADPH -> L-Glutamate 1-semialdehyde + NADP+ + tRNA (Glu)  (cytosol)
   Genes: SEEE1747_RS35355
2. Glutamyl-tRNA synthetase (GLUTRS), EC 6.1.1.17
   ATP + L-glutamate + tRNA (Glu) -> AMP + L-Glutamyl-tRNA(Glu) + Diphosphate  (cytosol)
   Genes: SEEE1747_RS31895

Miscellaneous
1. Carboxylic Acid Dissociation (H2CO3D), EC 4.2.1.1
   CO2 + H2O <-> H+ + Bicarbonate  (cytosol)
   Genes: SEEE1747_RS38790 or SEEE1747_RS27390

Squalene and cholesterol synthesis
1. Isopentenyl-Diphosphate D-Isomerase (IPDDI), EC 5.3.3.2
   Isopentenyl diphosphate <-> Dimethylallyl diphosphate  (cytosol)
   Genes: SEEE1747_RS44790

Aminophosphonate metabolism
1. phosphonoacetaldehyde hydrolase (PACTH), EC 3.11.1.1
   H2O + Phosphonoacetaldehyde -> Acetaldehyde + phosphate  (cytosol)
   Genes: SEEE1747_RS30445

Oxidative phosphorylation
1. Inorganic Diphosphatase (PPA), EC 3.6.1.1
   H2O + Diphosphate -> H+ + 2 phosphate  (cytosol)
   Genes: SEEE1747_RS42370

Lipoate metabolism
1. RE1944 (RE1944C), EC 2.3.1.65
   ATP + Lipoate <-> lipoyl-AMP(1-) + Diphosphate  (cytosol)
   Genes: SEEE1747_RS25260 or SEEE1747_RS25265

Selenoamino acid metabolism
1. Selenophosphate Synthase (SELNPS), EC 2.7.9.3
   ATP + H2O + Selenide -> AMP + phosphate + Selenophosphate  (cytosol)
   Genes: SEEE1747_RS37790

Naphthalene degradation
1. Acetyl-CoA:acetoacetyl-CoA transferase, alpha subunit (EC 2.8.3.8) (SNCOAT), EC 2.8.3.-
   Naphthyl-2-methyl-succinic acid + Succinyl-CoA <-> Naphthyl-2-methyl-succinyl-CoA + Succinate  (cytosol)
   Genes: SEEE1747_RS37505 and SEEE1747_RS37505